AGORA2 Staphylococcus aureus KT 314250: Squalene and cholesterol synthesis
Organism: Staphylococcus aureus KT 314250
5 reactions and 5 genes.

reaction | equation | compartment | EC | gene rule | PMID
Hydroxymethylglutaryl CoA synthase | CoA + H+ + Hydroxymethylglutaryl-CoA <=> Acetoacetyl-CoA + Acetyl-CoA + H2O | cytosol | 2.3.3.10 | C429_RS10635 | -
Mevalonate Kinase (ATP) Cytosol | ATP + (R)-mevalonate => (R)-5-phosphonatomevalonate(3-) + ADP + H+ | cytosol | - | C429_RS04955 | -
Phosphomevalonate Kinase, Cytosol | (R)-5-phosphonatomevalonate(3-) + ATP => (R)-5-Diphosphomevalonate + ADP | cytosol | - | C429_RS04965 | -
Diphosphomevalonate Decarboxylase, Cytosol | (R)-5-Diphosphomevalonate + ATP => ADP + CO2 + Isopentenyl diphosphate + phosphate | cytosol | - | C429_RS04960 | -
Isopentenyl-Diphosphate D-Isomerase | Isopentenyl diphosphate <=> Dimethylallyl diphosphate | cytosol | 5.3.3.2 | C429_RS14710 | -